AGORA 1.03 Megamonas funiformis YIT 11815: Transport, extracellular (part 1 of 2)
Organism: Megamonas funiformis YIT 11815
167 reactions and 114 genes.

reaction | equation | compartment | EC | gene rule | PMID
2-Demethylmenaquinone 8 uptake via ABC transporter | 2-Demethylmenaquinone 8 [extracellular space] + ATP [cytosol] + H2O [cytosol] => 2-Demethylmenaquinone 8 [cytosol] + ADP [cytosol] + H+ [cytosol] + phosphate [cytosol] | several | - | - | -
2-Oxobutanoate transport via proton symport, reversible | 2-Oxobutanoate [extracellular space] + H+ [extracellular space] <=> 2-Oxobutanoate [cytosol] + H+ [cytosol] | several | - | - | -
Acetaldehyde Reversible Transport | acetaldehyde [extracellular space] <=> acetaldehyde [cytosol] | several | - | - | -
N-Acetyl-D-glucosamine transport via PEP:Pyr PTS | N-acetyl-D-glucosamine [extracellular space] + Phosphoenolpyruvate [cytosol] => N-acetyl-D-glucosamine 6-phosphate(2-) [cytosol] + pyruvate [cytosol] | several | - | g.27486.CDS.1083 and unknown gene and g.27486.CDS.1923 and g.27486.CDS.1923 | -
Acetate Reversible Transport via Proton Symport | acetate [extracellular space] + H+ [extracellular space] <=> acetate [cytosol] + H+ [cytosol] | several | - | - | -
adenine transport in via proton symport, reversible | Adenine [extracellular space] + H+ [extracellular space] <=> Adenine [cytosol] + H+ [cytosol] | several | - | - | -
Adenosine Transport Cnt3 | Adenosine [extracellular space] + H+ [extracellular space] <=> Adenosine [cytosol] + H+ [cytosol] | several | - | g.27486.CDS.1284 | -
Adenosylcobalamin transport via ABC system | Adenosylcobalamin [extracellular space] + ATP [cytosol] + H2O [cytosol] => Adenosylcobalamin [cytosol] + ADP [cytosol] + H+ [cytosol] + phosphate [cytosol] | several | - | g.27486.CDS.458 and (g.27486.CDS.924 or g.27486.CDS.97) and g.27486.CDS.790 | -
L-alanyl-L-aspartate transport via ABC system | L-alanyl-L-aspartate [extracellular space] + ATP [cytosol] + H2O [cytosol] => ADP [cytosol] + L-alanyl-L-aspartate [cytosol] + H+ [cytosol] + phosphate [cytosol] | several | - | (g.27486.CDS.954 or g.27486.CDS.816) or g.27486.CDS.1399 or (g.27486.CDS.1872 or g.27486.CDS.148 or g.27486.CDS.1658) or (g.27486.CDS.1356 or g.27486.CDS.433 or g.27486.CDS.454) | -
L-alanyl-L-glutamine transport via ABC system | L-alanyl-L-glutamine [extracellular space] + ATP [cytosol] + H2O [cytosol] => ADP [cytosol] + L-alanyl-L-glutamine [cytosol] + H+ [cytosol] + phosphate [cytosol] | several | - | (g.27486.CDS.816 or g.27486.CDS.954) or g.27486.CDS.1399 or (g.27486.CDS.1658 or g.27486.CDS.1872 or g.27486.CDS.148) or (g.27486.CDS.433 or g.27486.CDS.1356 or g.27486.CDS.454) | -
L-alanyl-L-glutamate transport via ABC system | L-alanyl-L-glutamate [extracellular space] + ATP [cytosol] + H2O [cytosol] => ADP [cytosol] + L-alanyl-L-glutamate [cytosol] + H+ [cytosol] + phosphate [cytosol] | several | - | (g.27486.CDS.816 or g.27486.CDS.954) or g.27486.CDS.1399 or (g.27486.CDS.1658 or g.27486.CDS.1872 or g.27486.CDS.148) or (g.27486.CDS.454 or g.27486.CDS.433 or g.27486.CDS.1356) | -
L-alanylglycine transport via ABC system | L-alanylglycine [extracellular space] + ATP [cytosol] + H2O [cytosol] => ADP [cytosol] + L-alanylglycine [cytosol] + H+ [cytosol] + phosphate [cytosol] | several | - | (g.27486.CDS.816 or g.27486.CDS.954) or g.27486.CDS.1399 or (g.27486.CDS.1658 or g.27486.CDS.148 or g.27486.CDS.1872) or (g.27486.CDS.433 or g.27486.CDS.1356 or g.27486.CDS.454) | -
L-alanyl-L-histidine transport via ABC system | L-alanyl-L-histidine [extracellular space] + ATP [cytosol] + H2O [cytosol] => ADP [cytosol] + L-alanyl-L-histidine [cytosol] + H+ [cytosol] + phosphate [cytosol] | several | - | (g.27486.CDS.954 or g.27486.CDS.816) or g.27486.CDS.1399 or (g.27486.CDS.1658 or g.27486.CDS.148 or g.27486.CDS.1872) or (g.27486.CDS.433 or g.27486.CDS.1356 or g.27486.CDS.454) | -
L-alanyl-L-leucine transport via ABC system | L-alanyl-L-leucine [extracellular space] + ATP [cytosol] + H2O [cytosol] => ADP [cytosol] + L-alanyl-L-leucine [cytosol] + H+ [cytosol] + phosphate [cytosol] | several | - | (g.27486.CDS.816 or g.27486.CDS.954) or g.27486.CDS.1399 or (g.27486.CDS.148 or g.27486.CDS.1872 or g.27486.CDS.1658) or (g.27486.CDS.454 or g.27486.CDS.433 or g.27486.CDS.1356) | -
L-alanyl-L-threonine transport via ABC system | L-alanyl-L-threonine [extracellular space] + ATP [cytosol] + H2O [cytosol] => ADP [cytosol] + L-alanyl-L-threonine [cytosol] + H+ [cytosol] + phosphate [cytosol] | several | - | (g.27486.CDS.954 or g.27486.CDS.816) or g.27486.CDS.1399 or (g.27486.CDS.148 or g.27486.CDS.1872 or g.27486.CDS.1658) or (g.27486.CDS.454 or g.27486.CDS.1356 or g.27486.CDS.433) | -
L-Alanine Reversible Transport via Proton Symport | L-alanine [extracellular space] + H+ [extracellular space] <=> L-alanine [cytosol] + H+ [cytosol] | several | - | g.27486.CDS.503 | -
AMP transport in via proton symport, irreversible | AMP [extracellular space] + H+ [extracellular space] => AMP [cytosol] + H+ [cytosol] | several | - | - | -
arbutin transport via PEP:Pyr PTS | Arbutin [extracellular space] + Phosphoenolpyruvate [cytosol] => Arbutin 6-phosphate [cytosol] + pyruvate [cytosol] | several | - | (g.27486.CDS.831 or g.27486.CDS.1456) and (g.27486.CDS.831 or g.27486.CDS.1456) and unknown gene and (g.27486.CDS.831 or g.27486.CDS.1456) and g.27486.CDS.1083 | -
L-arabinose transport via ABC system | L-arabinose [extracellular space] + ATP [cytosol] + H2O [cytosol] => ADP [cytosol] + L-arabinose [cytosol] + H+ [cytosol] + phosphate [cytosol] | several | 3.6.3.17 | - | -
L-arabinose transport via proton symport | L-arabinose [extracellular space] + H+ [extracellular space] <=> L-arabinose [cytosol] + H+ [cytosol] | several | - | g.27486.CDS.1136 or g.27486.CDS.1792 | -
arsenobetaine transport in via ABC system | Arsenobetaine [extracellular space] + ATP [cytosol] + H2O [cytosol] => ADP [cytosol] + Arsenobetaine [cytosol] + H+ [cytosol] + phosphate [cytosol] | several | - | unknown gene and g.27486.CDS.645 and unknown gene | -
L-asparagine reversible transport via proton symport | L-asparagine [extracellular space] + H+ [extracellular space] <=> L-asparagine [cytosol] + H+ [cytosol] | several | - | g.27486.CDS.1108 | -
arsenite transport via diffusion | arsenite [extracellular space] <=> arsenite [cytosol] | several | - | g.27486.CDS.629 | -
Arsenate transport via permease | arsenate [extracellular space] <=> arsenate [cytosol] | several | - | g.27486.CDS.629 | -
L-aspartate reversible transport via proton symport | L-aspartate(1-) [extracellular space] + H+ [extracellular space] <=> L-aspartate(1-) [cytosol] + H+ [cytosol] | several | - | unknown gene and g.27486.CDS.1108 | -
Transport of (R)-3-hydroxybutanoate [extraorganism-cytosol](passive) | (R)-3-hydroxybutyrate [extracellular space] <=> (R)-3-hydroxybutyrate [cytosol] | several | - | g.27486.CDS.1330 | -
Biotin transport via ABC system | ATP [cytosol] + Biotin [extracellular space] + H2O [cytosol] => ADP [cytosol] + Biotin [cytosol] + H+ [cytosol] + phosphate [cytosol] | several | - | g.27486.CDS.1688 or g.27486.CDS.451 | -
Calcium transport via proton antiport, irreversible | calcium(2+) [extracellular space] + H+ [cytosol] => calcium(2+) [cytosol] + H+ [extracellular space] | several | - | unknown gene | -
Cob(1)alamin transport via ABC system | ATP [cytosol] + Cob(I)alamin [extracellular space] + H2O [cytosol] => ADP [cytosol] + Cob(I)alamin [cytosol] + H+ [cytosol] + phosphate [cytosol] | several | 3.6.3.33 | unknown gene and (g.27486.CDS.97 or g.27486.CDS.924) and g.27486.CDS.458 and g.27486.CDS.790 | -
Cob(II)alamin transport via ABC system | ATP [cytosol] + Cob(II)alamin [extracellular space] + H2O [cytosol] => ADP [cytosol] + Cob(II)alamin [cytosol] + H+ [cytosol] + phosphate [cytosol] | several | - | g.27486.CDS.790 and (g.27486.CDS.924 or g.27486.CDS.97) and g.27486.CDS.458 | -
cadmium transport out via ABC system | ATP [cytosol] + Cadmium [cytosol] + H2O [cytosol] => ADP [cytosol] + Cadmium [extracellular space] + H+ [cytosol] + phosphate [cytosol] | several | 3.6.3.3, 3.6.3.46 | g.27486.CDS.756 or g.27486.CDS.832 or g.27486.CDS.1780 | -
cellobiose transport via PEPPyr PTS | cellobiose [extracellular space] + Phosphoenolpyruvate [cytosol] => 6-Phospho-beta-D-glucosyl-(1,4)-D-glucose [cytosol] + pyruvate [cytosol] | several | - | (g.27486.CDS.1799 and g.27486.CDS.1010) or g.27486.CDS.990 | -
L-cysteinylglycine transport via ABC system | ATP [cytosol] + L-cysteinylglycine [extracellular space] + H2O [cytosol] => ADP [cytosol] + L-cysteinylglycine [cytosol] + H+ [cytosol] + phosphate [cytosol] | several | - | (g.27486.CDS.954 or g.27486.CDS.816) or g.27486.CDS.1399 or (g.27486.CDS.1658 or g.27486.CDS.148 or g.27486.CDS.1872) or (g.27486.CDS.454 or g.27486.CDS.433 or g.27486.CDS.1356) | -
chorismate transport in/out via proton symport | chorismate [extracellular space] + H+ [extracellular space] <=> chorismate [cytosol] + H+ [cytosol] | several | - | - | -
CO2 Transporter via Diffusion | CO2 [extracellular space] <=> CO2 [cytosol] | several | - | unknown gene | -
chromate transport out via proton antiport | chromate [cytosol] + H+ [extracellular space] <=> chromate [extracellular space] + H+ [cytosol] | several | - | g.27486.CDS.1347 or g.27486.CDS.1193 | -
cytosine transport inout via proton symporter | cytosine [extracellular space] + H+ [extracellular space] <=> cytosine [cytosol] + H+ [cytosol] | several | - | - | -
Crotono-betaine ABC transport | ATP [cytosol] + crotonobetaine [extracellular space] + H2O [cytosol] => ADP [cytosol] + crotonobetaine [cytosol] + H+ [cytosol] + phosphate [cytosol] | several | - | unknown genes and g.27486.CDS.645 | -
L-cysteine reversible transport via proton symport | L-cysteine [extracellular space] + H+ [extracellular space] <=> L-cysteine [cytosol] + H+ [cytosol] | several | - | - | -
Cytidine Transport in via Proton Symport, Reversible | Cytidine [extracellular space] + H+ [extracellular space] <=> Cytidine [cytosol] + H+ [cytosol] | several | - | g.27486.CDS.1284 | -
Cobalt transport via ABC system | ATP [cytosol] + Co2+ [extracellular space] + H2O [cytosol] => ADP [cytosol] + Co2+ [cytosol] + H+ [cytosol] + phosphate [cytosol] | several | - | - | -
deoxyadenosine transport in via proton symport reversible | 2-deoxyadenosine [extracellular space] + H+ [extracellular space] <=> 2-deoxyadenosine [cytosol] + H+ [cytosol] | several | - | unknown gene and g.27486.CDS.1284 | -
D-Alanine Transport via Proton Symport | D-alanine [extracellular space] + H+ [extracellular space] <=> D-alanine [cytosol] + H+ [cytosol] | several | - | (g.27486.CDS.2196 or g.27486.CDS.2139) or g.27486.CDS.503 or (unknown gene and (g.27486.CDS.2139 or g.27486.CDS.2196)) | -
M-diaminopimelic acid ABC transport | meso-2,6-Diaminoheptanedioate [extracellular space] + ATP [cytosol] + H2O [cytosol] => meso-2,6-Diaminoheptanedioate [cytosol] + ADP [cytosol] + H+ [cytosol] + phosphate [cytosol] | several | - | unknown gene | -
deoxycytidine transport in via proton symport reversible | Deoxycytidine [extracellular space] + H+ [extracellular space] <=> Deoxycytidine [cytosol] + H+ [cytosol] | several | - | g.27486.CDS.1284 | -
Fatty acid (dodecanoate) transport via facilitated irreversible diffusion | laurate [extracellular space] <=> laurate [cytosol] | several | - | unknown gene | -
deoxyguanosine transport in via proton symport | Deoxyguanosine [extracellular space] + H+ [extracellular space] => Deoxyguanosine [cytosol] + H+ [cytosol] | several | - | g.27486.CDS.1284 | -
deoxyinosine transport in via proton symport | Deoxyinosine [extracellular space] + H+ [extracellular space] => Deoxyinosine [cytosol] + H+ [cytosol] | several | - | g.27486.CDS.1284 | -
d_Serine transport via proton symport | H+ [extracellular space] + D-serine [extracellular space] <=> H+ [cytosol] + D-serine [cytosol] | several | - | g.27486.CDS.2196 or g.27486.CDS.2139 | -
deoxyuridine transport in via proton symport | Deoxyuridine [extracellular space] + H+ [extracellular space] => Deoxyuridine [cytosol] + H+ [cytosol] | several | - | g.27486.CDS.1284 | -
iron (II) transport via ABC system | ATP [cytosol] + Fe2+ [extracellular space] + H2O [cytosol] => ADP [cytosol] + Fe2+ [cytosol] + H+ [cytosol] + phosphate [cytosol] | several | - | g.27486.CDS.2010 or g.27486.CDS.197 | -
iron (III) transport via ABC system | ATP [cytosol] + Fe3+ [extracellular space] + H2O [cytosol] => ADP [cytosol] + Fe3+ [cytosol] + H+ [cytosol] + phosphate [cytosol] | several | 3.6.3.30 | unknown gene | -
Folate transport via ECF transporter | ATP [cytosol] + Folate [extracellular space] + H2O [cytosol] => ADP [cytosol] + Folate [cytosol] + H+ [cytosol] + phosphate [cytosol] | several | - | - | -
formate transport in via proton symport | Formate [extracellular space] + H+ [extracellular space] <=> Formate [cytosol] + H+ [cytosol] | several | - | - | -
D-fructose transport via PEP:Pyr PTS | D-Fructose [extracellular space] + Phosphoenolpyruvate [cytosol] => D-Fructose 1-phosphate [cytosol] + pyruvate [cytosol] | several | - | (g.27486.CDS.1080 or g.27486.CDS.1769 or g.27486.CDS.1888) and (g.27486.CDS.1888 or g.27486.CDS.1769 or g.27486.CDS.1080) and g.27486.CDS.1083 and unknown gene and (g.27486.CDS.1769 or g.27486.CDS.1080 or g.27486.CDS.1888) | -
fumarate reversible transport via symport | Fumarate [extracellular space] + H+ [extracellular space] <=> Fumarate [cytosol] + H+ [cytosol] | several | - | g.27486.CDS.1108 | -
Galactitol transport via PEP:Pyr PTS | galactitol [extracellular space] + Phosphoenolpyruvate [cytosol] => Galactitol 1-phosphate [cytosol] + pyruvate [cytosol] | several | - | g.27486.CDS.1083 and unknown gene and g.27486.CDS.1444 and (g.27486.CDS.1493 or g.27486.CDS.1788) and (g.27486.CDS.1255 or g.27486.CDS.1145) | -
galacturonate transport in via proton symport | D-Galacturonate [cytosol] + H+ [cytosol] <=> D-Galacturonate [extracellular space] + H+ [extracellular space] | several | - | g.27486.CDS.1750 or g.27486.CDS.1565 | -
D-Galactose Transport via Proton Symport | D-Galactose [extracellular space] + 2 H+ [extracellular space] <=> D-Galactose [cytosol] + 2 H+ [cytosol] | several | - | (g.27486.CDS.1136 or g.27486.CDS.1792) or g.27486.CDS.1078 | -
D-glucosamine transport via PEP:Pyr PTS | D-Glucosamine [extracellular space] + Phosphoenolpyruvate [cytosol] => D-Glucosamine 6-phosphate [cytosol] + pyruvate [cytosol] | several | - | unknown gene and g.27486.CDS.1083 | -
gbbtn[c] ABC transport | ATP [cytosol] + gamma-butyrobetaine [extracellular space] + H2O [cytosol] => ADP [cytosol] + gamma-butyrobetaine [cytosol] + H+ [cytosol] + phosphate [cytosol] | several | - | unknown gene and g.27486.CDS.645 and unknown gene | -
Glycoaldehydye reversible transport | glycolaldehyde [extracellular space] <=> glycolaldehyde [cytosol] | several | - | - | -
D-gluconate transport via proton symport, reversible | D-gluconate [extracellular space] + H+ [extracellular space] <=> D-gluconate [cytosol] + H+ [cytosol] | several | - | g.27486.CDS.1585 | -
glucuronate transport in via proton symport | D-glucuronate [extracellular space] + H+ [extracellular space] <=> D-glucuronate [cytosol] + H+ [cytosol] | several | - | g.27486.CDS.1565 or g.27486.CDS.1750 | -
D-glucose transport via ABC system | ATP [cytosol] + D-glucose [extracellular space] + H2O [cytosol] => ADP [cytosol] + D-glucose [cytosol] + H+ [cytosol] + phosphate [cytosol] | several | 3.6.3.17 | - | -
D-glucose transport via PEP:Pyr PTS | D-glucose [extracellular space] + Phosphoenolpyruvate [cytosol] => D-Glucose 6-phosphate [cytosol] + pyruvate [cytosol] | several | - | unknown genes and g.27486.CDS.1083 and unknown gene) or (g.27486.CDS.759 and g.27486.CDS.759) | -
D-glucose transport in via proton symport | D-glucose [extracellular space] + H+ [extracellular space] => D-glucose [cytosol] + H+ [cytosol] | several | - | g.27486.CDS.1078 | -
L-glutamine transport via ABC system | ATP [cytosol] + L-glutamine [extracellular space] + H2O [cytosol] => ADP [cytosol] + L-glutamine [cytosol] + H+ [cytosol] + phosphate [cytosol] | several | 3.6.3.21 | unknown gene and g.27486.CDS.1523 and unknown gene | -
L-glutamine reversible transport via proton symport | L-glutamine [extracellular space] + H+ [extracellular space] <=> L-glutamine [cytosol] + H+ [cytosol] | several | - | - | -
L-glutamate transport via proton symport, reversible | L-glutamate(1-) [extracellular space] + H+ [extracellular space] <=> L-glutamate(1-) [cytosol] + H+ [cytosol] | several | - | g.27486.CDS.1933 or g.27486.CDS.508 or g.27486.CDS.2132 or g.27486.CDS.2393 or g.27486.CDS.2040 | -
Glycyl-L-asparagine transport via ABC system | ATP [cytosol] + Glycyl-L-asparagine [extracellular space] + H2O [cytosol] => ADP [cytosol] + Glycyl-L-asparagine [cytosol] + H+ [cytosol] + phosphate [cytosol] | several | - | (g.27486.CDS.816 or g.27486.CDS.954) or g.27486.CDS.1399 or (g.27486.CDS.148 or g.27486.CDS.1872 or g.27486.CDS.1658) or (g.27486.CDS.454 or g.27486.CDS.433 or g.27486.CDS.1356) | -
Glycyl-L-aspartate transport via ABC system | ATP [cytosol] + Glycyl-L-aspartate [extracellular space] + H2O [cytosol] => ADP [cytosol] + Glycyl-L-aspartate [cytosol] + H+ [cytosol] + phosphate [cytosol] | several | - | (g.27486.CDS.816 or g.27486.CDS.954) or g.27486.CDS.1399 or (g.27486.CDS.1658 or g.27486.CDS.1872 or g.27486.CDS.148) or (g.27486.CDS.454 or g.27486.CDS.433 or g.27486.CDS.1356) | -
Glycine betaine transport via ABC system | ATP [cytosol] + glycine betaine [extracellular space] + H2O [cytosol] => ADP [cytosol] + glycine betaine [cytosol] + H+ [cytosol] + phosphate [cytosol] | several | - | (g.27486.CDS.645 and unknown genes or g.27486.CDS.511 or g.27486.CDS.645 | -
Gly-Cys ABC transporter | ATP [cytosol] + Gly-Cys [extracellular space] + H2O [cytosol] => ADP [cytosol] + Gly-Cys [cytosol] + H+ [cytosol] + phosphate [cytosol] | several | - | (g.27486.CDS.816 or g.27486.CDS.954) or g.27486.CDS.1399 or (g.27486.CDS.148 or g.27486.CDS.1872 or g.27486.CDS.1658) or (g.27486.CDS.1356 or g.27486.CDS.433 or g.27486.CDS.454) | -
Glycerol Transport via Channel | Glycerol [cytosol] <=> Glycerol [extracellular space] | several | - | - | -
Glycyl-L-glutamine transport via ABC system | ATP [cytosol] + Glycyl-L-glutamine [extracellular space] + H2O [cytosol] => ADP [cytosol] + Glycyl-L-glutamine [cytosol] + H+ [cytosol] + phosphate [cytosol] | several | - | (g.27486.CDS.954 or g.27486.CDS.816) or g.27486.CDS.1399 or (g.27486.CDS.1872 or g.27486.CDS.148 or g.27486.CDS.1658) or (g.27486.CDS.433 or g.27486.CDS.1356 or g.27486.CDS.454) | -
Glycyl-L-glutamate transport via ABC system | ATP [cytosol] + Glycyl-L-glutamate [extracellular space] + H2O [cytosol] => ADP [cytosol] + Glycyl-L-glutamate [cytosol] + H+ [cytosol] + phosphate [cytosol] | several | - | (g.27486.CDS.816 or g.27486.CDS.954) or g.27486.CDS.1399 or (g.27486.CDS.1658 or g.27486.CDS.148 or g.27486.CDS.1872) or (g.27486.CDS.454 or g.27486.CDS.1356 or g.27486.CDS.433) | -
Transport of Glycylleucine by the Apical Pept1 Amino Acid Transporters | Glycylleucine [extracellular space] + H+ [extracellular space] => Glycylleucine [cytosol] + H+ [cytosol] | several | - | (g.27486.CDS.816 or g.27486.CDS.954) or g.27486.CDS.1399 or (g.27486.CDS.148 or g.27486.CDS.1872 or g.27486.CDS.1658) or (g.27486.CDS.1356 or g.27486.CDS.433 or g.27486.CDS.454) | -
Glycyl-L-methionine transport via ABC system | ATP [cytosol] + Glycyl-L-methionine [extracellular space] + H2O [cytosol] => ADP [cytosol] + Glycyl-L-methionine [cytosol] + H+ [cytosol] + phosphate [cytosol] | several | - | (g.27486.CDS.954 or g.27486.CDS.816) or g.27486.CDS.1399 or (g.27486.CDS.1658 or g.27486.CDS.1872 or g.27486.CDS.148) or (g.27486.CDS.1356 or g.27486.CDS.433 or g.27486.CDS.454) | -